Lipopolysaccharide biosynthesis - Vibrio sp. D3
KEGG pathway vii00540
Organism: Vibrio sp. D3 (Prokaryotes > Bacteria > other Gammaproteobacteria > Vibrio)
Derived from the reference map by orthology, which does not show that the pathway is active here.
Only part of this genome's gene assignments is listed here.
Class: Metabolism > Glycan biosynthesis and metabolism

KDO2-lipid A biosynthesis, Raetz pathway, LpxL-LpxM type (module M00060, complete in this genome):
Step 1: UDP-N-acetyl-alpha-D-glucosamine => UDP-3-O-(3-hydroxytetradecanoyl)-N-acetylglucosamine. (3R)-3-Hydroxytetradecanoyl-[acyl-carrier protein] + UDP-N-acetyl-alpha-D-glucosamine <=> Acyl-carrier protein + UDP-3-O-(3-hydroxytetradecanoyl)-N-acetylglucosamine (R04567, EC 2.3.1.129). Catalysed by UDP-N-acetylglucosamine acyltransferase: lpxA (ACHFJ9_18930).
Step 2: UDP-3-O-(3-hydroxytetradecanoyl)-N-acetylglucosamine => UDP-3-O-(3-hydroxytetradecanoyl)-D-glucosamine. UDP-3-O-(3-hydroxytetradecanoyl)-N-acetylglucosamine + H2O <=> UDP-3-O-(3-hydroxytetradecanoyl)-D-glucosamine + Acetate (R04587, EC 3.5.1.108). Catalysed by UDP-3-O-[3-hydroxymyristoyl] N-acetylglucosamine deacetylase: lpxC (ACHFJ9_10230).
Step 3: UDP-3-O-(3-hydroxytetradecanoyl)-D-glucosamine => UDP-2,3-bis(3-hydroxytetradecanoyl)glucosamine. Reaction R04550.
Step 4: UDP-2,3-bis(3-hydroxytetradecanoyl)glucosamine => Lipid X. UDP-2,3-bis(3-hydroxytetradecanoyl)glucosamine + H2O <=> UMP + Lipid X (R04549, EC 3.6.1.54). Catalysed by UDP-2,3-diacylglucosamine hydrolase: lpxH (ACHFJ9_13690).
Step 5: UDP-2,3-bis(3-hydroxytetradecanoyl)glucosamine + Lipid X => Lipid A disaccharide. UDP-2,3-bis(3-hydroxytetradecanoyl)glucosamine + Lipid X <=> UDP + Lipid A disaccharide (R04606, EC 2.4.1.182). Catalysed by lipid-A-disaccharide synthase: lpxB (ACHFJ9_18925).
Step 6: Lipid A disaccharide => 2,3,2'3'-Tetrakis(3-hydroxytetradecanoyl)-D-glucosaminyl-1,6-beta-D-glucosamine 1,4'-bisphosphate. ATP + Lipid A disaccharide <=> ADP + 2,3,2'3'-Tetrakis(3-hydroxytetradecanoyl)-D-glucosaminyl-1,6-beta-D-glucosamine 1,4'-bisphosphate (R04657, EC 2.7.1.130). Catalysed by tetraacyldisaccharide 4'-kinase: lpxK (ACHFJ9_12995).
Step 7: 2,3,2'3'-Tetrakis(3-hydroxytetradecanoyl)-D-glucosaminyl-1,6-beta-D-glucosamine 1,4'-bisphosphate => 3-Deoxy-D-manno-octulosonyl-lipid IV(A). 2,3,2'3'-Tetrakis(3-hydroxytetradecanoyl)-D-glucosaminyl-1,6-beta-D-glucosamine 1,4'-bisphosphate + CMP-3-deoxy-D-manno-octulosonate <=> 3-Deoxy-D-manno-octulosonyl-lipid IV(A) + CMP (R04658, EC 2.4.99.12). Catalysed by 3-deoxy-D-manno-octulosonic-acid transferase: waaA (ACHFJ9_09035).
Step 8: 3-Deoxy-D-manno-octulosonyl-lipid IV(A) => KDO2-lipid IVA. 3-Deoxy-D-manno-octulosonyl-lipid IV(A) + CMP-3-deoxy-D-manno-octulosonate <=> KDO2-lipid IVA + CMP (R05074, EC 2.4.99.13). Catalysed by 3-deoxy-D-manno-octulosonic-acid transferase: waaA.
Step 9: KDO2-lipid IVA => Lauroyl-KDO2-lipid IV(A). Reaction R05146.
Step 10: Lauroyl-KDO2-lipid IV(A) => KDO2-lipid A. Tetradecanoyl-[acp] + Lauroyl-KDO2-lipid IV(A) <=> KDO2-lipid A + Acyl-carrier protein (R05075, EC 2.3.1.243). Catalysed by lauroyl-Kdo2-lipid IVA myristoyltransferase: lpxM (ACHFJ9_09045).

Further reactions:
  (9Z)-Hexadec-9-enoyl-KDO2-lipid IV(A) => Palmitoleoyl-myristoyl-KDO2-lipid A. Tetradecanoyl-[acp] + (9Z)-Hexadec-9-enoyl-KDO2-lipid IV(A) <=> Palmitoleoyl-myristoyl-KDO2-lipid A + Acyl-carrier protein (R12197, EC 2.3.1.243). Catalysed by lauroyl-Kdo2-lipid IVA myristoyltransferase: lpxM.
  3-Deoxy-D-manno-octulosonyl-lipid IV(A) + CMP-3-deoxy-D-manno-octulosonate <=> Di[3-deoxy-D-manno-octulosonyl]-lipid IV(A) + CMP (R06285, EC 2.4.99.13). Catalysed by 3-deoxy-D-manno-octulosonic-acid transferase: waaA.

Modules complete in this genome:
  KDO2-lipid A biosynthesis, Raetz pathway, LpxL-LpxM type (M00060)
